Flavonoid, isoflavonoid, and polyphenol metabolism in Streptococcus agalactiae str Gottschalk 999B
Subsystem of AGORA2 Streptococcus agalactiae str Gottschalk 999B, a genome-scale metabolic model of Streptococcus agalactiae str Gottschalk 999B, version 2.01. It holds 16 reactions and 12 genes.

1. S-Adenosyl-L-methionine:zymosterol C-methyltransferase
   S-Adenosyl-L-methionine + zymosterol ⇌ S-Adenosyl-L-homocysteine + Fecosterol + H+  (cytosol)
   Genes: SAG0216_RS120400 or WP_000158597.1

2. S-Adenosyl-L-methionine: Cycloartenol Methyltransferase
   S-Adenosyl-L-methionine + Cycloartenol ⇌ 24-Methylenecycloartanol + S-Adenosyl-L-homocysteine + H+  (cytosol)
   Genes: WP_000158597.1 or SAG0216_RS120400

3. S-Adenosyl-L-methionine:5,7,4-trihydroxyflavone 4-O-methyltransferase
   S-Adenosyl-L-methionine + Apigenin ⇌ Acacetin + S-Adenosyl-L-homocysteine + H+  (cytosol)
   Genes: WP_000244914.1 or SAG0216_RS113905

4. hydroxycinnamoyl-CoA:anthocyanidin 3,5-diglucoside 5-O-glucoside-6-O-hydroxycinnamoyltransferase
   Caffeoyl-CoA + Pelargonidin 3,5-di-beta-D-glucoside ⇌ CoA + H+ + Pelargonidin 3-glucoside 5-caffeoylglucoside  (cytosol)
   Genes: SAG0216_RS116105

5. hydroxycinnamoyl-CoA:anthocyanidin 3,5-diglucoside 5-O-glucoside-6-O-hydroxycinnamoyltransferase
   Caffeoyl-CoA + Delphinidin 3,5-diglucoside ⇌ CoA + Delphinidin 3-glucoside 5-caffoyl-glucoside + H+  (cytosol)
   Genes: SAG0216_RS116105

6. hydroxycinnamoyl-CoA:anthocyanidin 3,5-diglucoside 5-O-glucoside-6-O-hydroxycinnamoyltransferase
   4-coumaroyl-CoA(4-) + Pelargonidin 3,5-di-beta-D-glucoside ⇌ Pelargonidin 3-O-beta-D-glucoside 5-O-(6-coumaroyl-beta-D-glucoside) + CoA  (cytosol)
   Genes: SAG0216_RS116105

7. hydroxycinnamoyl-CoA:anthocyanidin 3,5-diglucoside 5-O-glucoside-6-O-hydroxycinnamoyltransferase
   4-coumaroyl-CoA(4-) + Delphinidin 3,5-diglucoside ⇌ Delphinidin 3-O-beta-D-glucoside 5-O-(6-coumaroyl-beta-D-glucoside) + CoA  (cytosol)
   Genes: SAG0216_RS116105

8. hydroxycinnamoyl-CoA:anthocyanidin 3,5-diglucoside 5-O-glucoside-6-O-hydroxycinnamoyltransferase
   Caffeoyl-CoA + Cyanin ⇌ Cyanidin 3-glucoside 5-caffeoylglucoside + CoA + H+  (cytosol)
   Genes: SAG0216_RS116105

9. hydroxycinnamoyl-CoA:anthocyanidin 3,5-diglucoside 5-O-glucoside-6-O-hydroxycinnamoyltransferase
   4-coumaroyl-CoA(4-) + Cyanin ⇌ Cyanidin 3-O-beta-D-glucoside 5-O-(6-coumaroyl-beta-D-glucoside) + CoA  (cytosol)
   Genes: SAG0216_RS116105

10. (R)-mandelate:NAD+ 2-oxidoreductase
   NAD+ + (R)-Mandelate ⇌ Benzoylformate + H+ + NADH  (cytosol)
   Genes: WP_000542450.1 or SAG0216_RS114110

11. (R)-(+)-Citronellal:NAD+ Oxidoreductase
   H2O + NAD+ + (R)-(+)-Citronellal ⇌ Citronellate + 2 H+ + NADH  (cytosol)
   Genes: WP_000542450.1 or SAG0216_RS114110

12. (S)-(-)-Citronellal:NAD+ Oxidoreductase
   H2O + NAD+ + (S)-3,7-Dimethyloct-6-enal ⇌ Citronellate + 2 H+ + NADH  (cytosol)
   Genes: SAG0216_RS114110 or WP_000542450.1

13. thiomorpholine-3-carboxylate:NADP+ 5,6-oxidoreductase
   NADP+ + Thiomorpholine 3-carboxylate ⇌ 3,4-Dehydrothiomorpholine-3-carboxylate + H+ + NADPH  (cytosol)
   Genes: WP_000673643.1 or WP_000766632.1

14. thiomorpholine-3-carboxylate:NAD+ 5,6-oxidoreductase
   NAD+ + Thiomorpholine 3-carboxylate ⇌ 3,4-Dehydrothiomorpholine-3-carboxylate + H+ + NADH  (cytosol)
   Genes: WP_000766632.1 or WP_000673643.1

15. violaxanthin-neoxanthin isomerase (epoxide-opening)
   Violaxanthin ⇌ Neoxanthin  (cytosol)
   Genes: SAG0216_RS117430 or WP_000675284.1 or WP_000049272.1

16. violaxanthin-neoxanthin isomerase (epoxide-opening)
   9-cis-Neoxanthin ⇌ 9-cis-Violaxanthin  (cytosol)
   Genes: WP_000675284.1 or WP_000049272.1 or SAG0216_RS117430

Genes: SAG0216_RS120400, WP_000158597.1, SAG0216_RS116105, WP_000542450.1, SAG0216_RS114110, WP_000244914.1, SAG0216_RS113905, WP_000673643.1, WP_000766632.1, SAG0216_RS117430, WP_000675284.1, WP_000049272.1